5-aminoimidazole ribonucleotide biosynthesis II in an organism or community that the file does not name
Subsystem of Core_model_1_0_0_alpha (Subasree514/Flux_Simulations), a genome-scale metabolic model of an organism or community that the file does not name. It holds 5 reactions.

1. PRPPAMIDOTRANS-RXN:Amidophosphoribosyltransferase, EC 2.4.2.14
   PRPP + H2O + L-Glutamine => PPi + 5-P-BETA-D-RIBOSYL-AMINE + L-Glutamate  (plastid)

2. GLYRIBONUCSYN-RXN:Phosphoribosylamine--glycine ligase, EC 6.3.4.13
   5-P-BETA-D-RIBOSYL-AMINE + ATP + Glycine => H+ + 5-PHOSPHO-RIBOSYL-GLYCINEAMIDE + ADP + Pi  (plastid)

3. GART-RXN:Phosphoribosylglycinamide formyltransferase, EC 2.1.2.2
   5-PHOSPHO-RIBOSYL-GLYCINEAMIDE + 10-FORMYL-THF => Tetrahydrofolate + 5-P-RIBOSYL-N-FORMYLGLYCINEAMIDE + H+  (plastid)

4. FGAMSYN-RXN:phosphoribosylformylglycinamidine synthetase, EC 6.3.5.3
   5-P-RIBOSYL-N-FORMYLGLYCINEAMIDE + H2O + ATP + L-Glutamine => H+ + ADP + 5-PHOSPHORIBOSYL-N-FORMYLGLYCINEAMIDINE + Pi + L-Glutamate  (plastid)

5. AIRS-RXN:NIL, EC 6.3.3.1
   5-PHOSPHORIBOSYL-N-FORMYLGLYCINEAMIDINE + ATP => ADP + H+ + 5-PHOSPHORIBOSYL-5-AMINOIMIDAZOLE + Pi  (plastid)